One subsystem of Model Exported from COBRA Toolbox (sysbiolux/ISB705MetabolicNetworkModeling), a genome-scale metabolic model of Arabidopsis thaliana: 3 reactions and 1 gene.

- Citrate_c [unknownCompartment3] <-> Citrate_m [unknownCompartment5]. TCM4, encoded by AT1G02260.
- Citrate_c [unknownCompartment3] <-> Citrate_v [unknownCompartment7]. TCV5, no gene assigned.
- Citrate_c [unknownCompartment3] <-> Citrate_x [unknownCompartment8]. TCX14, encoded by AT1G02260.

Subsystem: Citrate transporter